A KEGG organism pathway
Organism: Colwellia sp. PAMC 20917 (Prokaryotes > Bacteria > other Gammaproteobacteria > Colwellia)
The steps and any description are KEGG's general ones. This genome's genes are matched to them by orthology.

Reactions
- Succinate + Quinone => Fumarate + Hydroquinone. Quinone + Succinate <=> Hydroquinone + Fumarate (R02164, EC 1.3.5.1). Catalysed by succinate dehydrogenase flavoprotein subunit: sdhA (A3Q34_15645); succinate dehydrogenase iron-sulfur subunit: sdhB (A3Q34_15650); succinate dehydrogenase cytochrome b subunit: A3Q34_15635; succinate dehydrogenase membrane anchor subunit: sdhD (A3Q34_15640); succinate dehydrogenase iron-sulfur subunit: frdB (A3Q34_01940); succinate dehydrogenase subunit C: A3Q34_01930.

Other genes on the map
- A3Q34_01705: NADH dehydrogenase [K03885; EC 1.6.5.9]
- A3Q34_13245: ubiquinol-cytochrome c reductase iron-sulfur subunit [K00411; EC 7.1.1.8]
- A3Q34_13250: cytochrome B [K00412]
- A3Q34_13255: cytochrome C [K00413]
- A3Q34_11480: protoheme IX farnesyltransferase [K02257; EC 2.5.1.141]
- A3Q34_11455: MFS transporter [K02276; EC 7.1.1.9]
- A3Q34_11445: cytochrome c oxidase subunit I [K02274; EC 7.1.1.9]
- A3Q34_11440: cytochrome B559 subunit beta [K02275; EC 7.1.1.9]
- A3Q34_11450: cytochrome C oxidase assembly protein [K02258]
- A3Q34_11475: cytochrome B [K02259; EC 1.17.99.9]
- A3Q34_18695: cytochrome C oxidase Cbb3 [K00404; EC 7.1.1.9]
- A3Q34_18690: peptidase S41 [K00405]
- A3Q34_18685: cytochrome-c oxidase [K00407]
- A3Q34_18680: cytochrome C oxidase Cbb3 [K00406]
- A3Q34_01740: cytochrome BD ubiquinol oxidase subunit II [K00426; EC 7.1.1.7]
- A3Q34_10500: F0F1 ATP synthase subunit alpha [K02111; EC 7.1.2.2, 7.2.2.1]
- A3Q34_10510: F0F1 ATP synthase subunit beta [K02112; EC 7.1.2.2, 7.2.2.1]
- A3Q34_10505: F0F1 ATP synthase subunit gamma [K02115]
- A3Q34_10495: ATP F0F1 synthase subunit delta [K02113]
- atpC (A3Q34_10515): F0F1 ATP synthase subunit epsilon [K02114]
- A3Q34_10480: F0F1 ATP synthase subunit A [K02108]
- A3Q34_10490: F0F1 ATP synthase subunit B [K02109]
- A3Q34_10485: F0F1 ATP synthase subunit C [K02110]
- A3Q34_08205: manganese-dependent inorganic pyrophosphatase [K15986; EC 3.6.1.1]

The pathway described above: Oxidative phosphorylation - Colwellia sp. PAMC 20917
KEGG pathway coz00190
Class: Metabolism > Energy metabolism

Modules complete in this genome
- Cytochrome c oxidase, cbb3-type (M00156)
- Succinate dehydrogenase, prokaryotes (M00149)
- Cytochrome bc1 complex respiratory unit (M00151)
- Cytochrome c oxidase, prokaryotes (M00155)
- F-type ATPase, prokaryotes and chloroplasts (M00157)
